Path2Models BMID000000140691: Phenylalanine, tyrosine and tryptophan biosynthesis
Organism: Rickettsia rickettsii str. Colombia
7 reactions and 1 gene.
The model assigns no subsystems; reactions are grouped by the KEGG pathway of their KEGG reaction, so a group may be only a fragment of its pathway. Arrows are two-way because the pipeline did not curate directions.

reaction | equation | compartment | EC | gene rule | PMID
MNXR32524_i: L-tyrosine:2-oxoglutarate aminotransferase | 2-oxoglutarate + L-tyrosine zwitterion <-> 3-(4-hydroxyphenyl)pyruvate + L-glutamate | intracellular | 2.6.1.1, 2.6.1.5, 2.6.1.57, 2.6.1.9 | RPL_00690 | -
MNXR14134_i: L-Tyrosine:oxygen oxidoreductase (deaminating) | H(+) + H2O + dioxygen + L-tyrosine zwitterion <-> H(+) + NH4(+) + 3-(4-hydroxyphenyl)pyruvate + hydrogen peroxide | intracellular | 1.4.3.2 | RPL_00690 | -
MNXR18726_i: L-tyrosine:pyruvate aminotransferase | pyruvate + L-tyrosine zwitterion <-> 3-(4-hydroxyphenyl)pyruvate + L-alanine zwitterion | intracellular | 2.6.1.58 | RPL_00690 | -
MNXR8072_i: L-phenylalanine:pyruvate aminotransferase | pyruvate + L-phenylalanine <-> keto-phenylpyruvate + L-alanine zwitterion | intracellular | 2.6.1.58 | RPL_00690 | -
MNXR32168_i: L-Phenylalanine:2-oxoglutarate aminotransferase | 2-oxoglutarate + L-phenylalanine <-> keto-phenylpyruvate + L-glutamate | intracellular | 2.6.1.1, 2.6.1.24, 2.6.1.42, 2.6.1.5, 2.6.1.57, 2.6.1.58, 2.6.1.60, 2.6.1.7, 2.6.1.9 | RPL_00690 | -
MNXR7121_i: L-phenylalanine:NAD+ oxidoreductase (deaminating) | H2O + NAD(+) + L-phenylalanine <-> H(+) + NADH(2-) + NH4(+) + keto-phenylpyruvate | intracellular | 1.4.1.20, 1.4.1.9 | RPL_00690 | -
MNXR10200_i: L-Phenylalanine:oxygen oxidoreductase (deaminating) | H2O + dioxygen + L-phenylalanine <-> NH4(+) + keto-phenylpyruvate + hydrogen peroxide | intracellular | 1.4.3.2 | RPL_00690 | -